One subsystem of AGORA2 Clostridium clostridioforme 90A3, a genome-scale metabolic model of Clostridium clostridioforme 90A3, version 2.01: 7 reactions and 20 genes.

1. UDP-apiose:apigenin 7-O-beta-D-glucoside 2-O-beta-D-apiofuranosyltransferase
   Apigenin 7-O-beta-D-glucoside + UDP-apiose <=> Apigenin 7-O-[beta-D-apiosyl-(1->2)-beta-D-glucoside] + H+ + UDP  (cytosol)
   Genes: HMPREF1088_RS19805

2. ATP:L-arabinose 1-phosphotransferase
   L-arabinose + ATP <=> ADP + beta-L-Arabinose 1-phosphate  (cytosol)
   Genes: HMPREF1088_RS21340 or HMPREF1088_RS24670 or WP_002587565.1

3. a-galactosidase (stachyose), EC 3.2.1.22
   H2O + Stachyose <=> D-Galactose + Raffinose  (cytosol)
   Genes: HMPREF1088_RS24075 or HMPREF1088_RS05325 or WP_002584487.1 or HMPREF1088_RS13085 or HMPREF1088_RS08510 or HMPREF1088_RS05885 or WP_002584232.1
   MetaNetX MNXR35877

4. Raffinose galactohydrolase, EC 3.2.1.22
   H2O + Raffinose => D-Galactose + Sucrose  (cytosol)
   Genes: WP_002584487.1 or HMPREF1088_RS13085 or HMPREF1088_RS05885 or HMPREF1088_RS08510 or WP_002584232.1 or HMPREF1088_RS24075 or HMPREF1088_RS05325
   MetaNetX MNXR32322

5. sucrose hydrolyzing enzyme, EC 3.2.1.26
   H2O + Sucrose => D-Fructose + D-glucose  (cytosol)
   Genes: (HMPREF1088_RS05890 or WP_002584489.1 or HMPREF1088_RS05895) or (HMPREF1088_RS05905 or HMPREF1088_RS05900 or HMPREF1088_RS05910)
   MetaNetX MNXR93687

6. raffinose hydrolyzing enzyme, EC 3.2.1.26
   H2O + Raffinose => D-Fructose + Melibiose  (cytosol)
   Genes: HMPREF1088_RS02180 or HMPREF1088_RS25750 or HMPREF1088_RS01785
   MetaNetX MNXR84097

7. a-galactosidase (melibiose), EC 3.2.1.22
   H2O + Melibiose => D-Galactose + D-glucose  (cytosol)
   Genes: HMPREF1088_RS13085 or WP_002584487.1 or HMPREF1088_RS08510 or HMPREF1088_RS05885 or WP_002584232.1 or HMPREF1088_RS24075 or HMPREF1088_RS05325
   MetaNetX MNXR93706

Subsystem: Plant polysaccharide degradation